Penicillin and cephalosporin biosynthesis in Vibrio furnissii (strain DSM 14383 / NCTC 11218)
Subsystem of Path2Models BMID000000141685, a genome-scale metabolic model of Vibrio furnissii (strain DSM 14383 / NCTC 11218). It holds 2 reactions and 3 genes.
The model assigns no subsystems; reactions are grouped by the KEGG pathway of their KEGG reaction, so a group may be only a fragment of its pathway. Arrows are two-way because the pipeline did not curate directions.

1. R04872 (MNXR5551_i), EC 1.21.3.1
   isopenicillin N(1-) + 2 H2O <-> N-[(5S)-5-ammonio-5-carboxylatopentanoyl]-L-cysteinyl-D-valinate + dioxygen  (intracellular)
   Genes: vfu_B01377 or MetaCyc_GHFS_4428_MONOMER or MetaCyc_GHFS_1009_MONOMER

2. L-2-aminohexanedioate:L-cysteine:L-valine ligase (AMP-forming, valine-inverting) (MNXR7572_i), EC 6.3.2.26
   3 H(+) + 3 diphosphate(3-) + 3 AMP + N-[(5S)-5-ammonio-5-carboxylatopentanoyl]-L-cysteinyl-D-valinate <-> L-valine zwitterion + H2O + L-2-aminoadipate + 3 ATP + L-cysteine zwitterion  (intracellular)

Genes: vfu_B01377, MetaCyc_GHFS_4428_MONOMER, MetaCyc_GHFS_1009_MONOMER